One subsystem of AGORA2 Escherichia coli KTE59, a genome-scale metabolic model of Escherichia coli KTE59, version 2.01: 23 reactions and 22 genes.

1. S-Adenosyl-L-methionine:zymosterol C-methyltransferase
   S-Adenosyl-L-methionine + zymosterol <=> S-Adenosyl-L-homocysteine + Fecosterol + H+  (cytosol)
   Genes: A1SQ_RS06895 or WP_000816232.1

2. S-Adenosyl-L-methionine: Cycloartenol Methyltransferase
   S-Adenosyl-L-methionine + Cycloartenol <=> 24-Methylenecycloartanol + S-Adenosyl-L-homocysteine + H+  (cytosol)
   Genes: A1SQ_RS06895 or WP_000816232.1

3. S-Adenosyl-L-methionine:cytochrome-c-L-lysine N6-methyltransferase
   Protein N6,N6-dimethyl-L-lysine + S-Adenosyl-L-methionine <=> Protein N6,N6,N6-trimethyl-L-lysine + S-Adenosyl-L-homocysteine  (cytosol)
   Genes: A1SQ_RS09870

4. S-Adenosyl-L-methionine:calmodulin-L-lysine N6-methyltransferase
   S-Adenosyl-L-methionine + Calmodulin L-lysine <=> S-Adenosyl-L-homocysteine + Calmodulin N6-methyl-L-lysine + H+  (cytosol)
   Genes: A1SQ_RS09870

5. S-adenosyl-L-methionine:16-methoxy-2,3-dihydro-3-hydroxytabersonine N-methyltransferase
   16-Methoxy-2,3-dihydro-3-hydroxytabersonine + S-Adenosyl-L-methionine <=> S-Adenosyl-L-homocysteine + Deacetoxyvindoline + H+  (cytosol)
   Genes: A1SQ_RS20450 or WP_000805462.1

6. S-Adenosyl-L-methionine:5,7,4-trihydroxyflavone 4-O-methyltransferase
   S-Adenosyl-L-methionine + Apigenin <=> Acacetin + S-Adenosyl-L-homocysteine + H+  (cytosol)
   Genes: A1SQ_RS12995 or WP_000098896.1

7. hydroxycinnamoyl-CoA:anthocyanidin 3,5-diglucoside 5-O-glucoside-6-O-hydroxycinnamoyltransferase
   Caffeoyl-CoA + Pelargonidin 3,5-di-beta-D-glucoside <=> CoA + H+ + Pelargonidin 3-glucoside 5-caffeoylglucoside  (cytosol)
   Genes: A1SQ_RS02025

8. hydroxycinnamoyl-CoA:anthocyanidin 3,5-diglucoside 5-O-glucoside-6-O-hydroxycinnamoyltransferase
   Caffeoyl-CoA + Delphinidin 3,5-diglucoside <=> CoA + Delphinidin 3-glucoside 5-caffoyl-glucoside + H+  (cytosol)
   Genes: A1SQ_RS02025

9. hydroxycinnamoyl-CoA:anthocyanidin 3,5-diglucoside 5-O-glucoside-6-O-hydroxycinnamoyltransferase
   4-coumaroyl-CoA(4-) + Pelargonidin 3,5-di-beta-D-glucoside <=> Pelargonidin 3-O-beta-D-glucoside 5-O-(6-coumaroyl-beta-D-glucoside) + CoA  (cytosol)
   Genes: A1SQ_RS02025

10. hydroxycinnamoyl-CoA:anthocyanidin 3,5-diglucoside 5-O-glucoside-6-O-hydroxycinnamoyltransferase
   4-coumaroyl-CoA(4-) + Delphinidin 3,5-diglucoside <=> Delphinidin 3-O-beta-D-glucoside 5-O-(6-coumaroyl-beta-D-glucoside) + CoA  (cytosol)
   Genes: A1SQ_RS02025

11. hydroxycinnamoyl-CoA:anthocyanidin 3,5-diglucoside 5-O-glucoside-6-O-hydroxycinnamoyltransferase
   Caffeoyl-CoA + Cyanin <=> Cyanidin 3-glucoside 5-caffeoylglucoside + CoA + H+  (cytosol)
   Genes: A1SQ_RS02025

12. hydroxycinnamoyl-CoA:anthocyanidin 3,5-diglucoside 5-O-glucoside-6-O-hydroxycinnamoyltransferase
   4-coumaroyl-CoA(4-) + Cyanin <=> Cyanidin 3-O-beta-D-glucoside 5-O-(6-coumaroyl-beta-D-glucoside) + CoA  (cytosol)
   Genes: A1SQ_RS02025

13. Kievitone-hydrate hydro-lyase
   Kievitone hydrate <=> H2O + Kievitone  (cytosol)
   Genes: A1SQ_RS14380

14. 4-Methylumbelliferyl-acetate acylhydrolase
   4-Methylumbelliferyl acetate + H2O <=> Acetate + H+ + Hymecromone  (cytosol)
   Genes: WP_000801795.1 or A1SQ_RS18900

15. Malonyl-CoA:anthranilate N-malonyltransferase
   anthranilate + Malonyl-CoA <=> CoA + N-Malonylanthranilate  (cytosol)
   Genes: WP_001186656.1 or A1SQ_RS20300

16. (R)-mandelate:NAD+ 2-oxidoreductase
   NAD+ + (R)-Mandelate <=> Benzoylformate + H+ + NADH  (cytosol)
   Genes: WP_000799949.1 or A1SQ_RS03610 or WP_001289178.1

17. quercetin:oxygen 2,3-oxidoreductase (decyclizing)
   O2 + Quercetin <=> 2-Protocatechoylphloroglucinolcarboxylate + carbon monoxide  (cytosol)
   Genes: WP_000639816.1

18. (R)-(+)-Citronellal:NAD+ Oxidoreductase
   H2O + NAD+ + (R)-(+)-Citronellal <=> Citronellate + 2 H+ + NADH  (cytosol)
   Genes: WP_000799949.1 or WP_001289178.1 or A1SQ_RS03610

19. (S)-(-)-Citronellal:NAD+ Oxidoreductase
   H2O + NAD+ + (S)-3,7-Dimethyloct-6-enal <=> Citronellate + 2 H+ + NADH  (cytosol)
   Genes: WP_001289178.1 or A1SQ_RS03610 or WP_000799949.1

20. thiomorpholine-3-carboxylate:NADP+ 5,6-oxidoreductase
   NADP+ + Thiomorpholine 3-carboxylate <=> 3,4-Dehydrothiomorpholine-3-carboxylate + H+ + NADPH  (cytosol)
   Genes: WP_001028100.1 or WP_001179442.1 or A1SQ_RS16415

21. thiomorpholine-3-carboxylate:NAD+ 5,6-oxidoreductase
   NAD+ + Thiomorpholine 3-carboxylate <=> 3,4-Dehydrothiomorpholine-3-carboxylate + H+ + NADH  (cytosol)
   Genes: A1SQ_RS16415 or WP_001179442.1 or WP_001028100.1

22. violaxanthin-neoxanthin isomerase (epoxide-opening)
   Violaxanthin <=> Neoxanthin  (cytosol)
   Genes: A1SQ_RS21150 or A1SQ_RS17385

23. violaxanthin-neoxanthin isomerase (epoxide-opening)
   9-cis-Neoxanthin <=> 9-cis-Violaxanthin  (cytosol)
   Genes: A1SQ_RS17385 or A1SQ_RS21150

Genes: A1SQ_RS06895, WP_000816232.1, A1SQ_RS09870, A1SQ_RS02025, A1SQ_RS14380, WP_000801795.1, A1SQ_RS18900, WP_001186656.1, A1SQ_RS20300, A1SQ_RS20450, WP_000805462.1, WP_000799949.1, A1SQ_RS03610, WP_001289178.1, WP_000639816.1, A1SQ_RS12995, WP_000098896.1, WP_001028100.1, WP_001179442.1, A1SQ_RS16415, A1SQ_RS21150, A1SQ_RS17385

Subsystem: Flavonoid, isoflavonoid, and polyphenol metabolism